A KEGG organism pathway
Organism: Burkholderia humptydooensis 2002721687 (Prokaryotes > Bacteria > Betaproteobacteria > Burkholderia)
The steps and any description are KEGG's general ones. This genome's genes are matched to them by orthology.

Reactions
- L-Glutamate => L-Glutamyl 5-phosphate. ATP + L-Glutamate <=> ADP + L-Glutamyl 5-phosphate (R00239, EC 2.7.2.11). Catalysed by glutamate 5-kinase: proB (BW21_702).
- L-Glutamyl 5-phosphate => L-Glutamate 5-semialdehyde. L-Glutamate 5-semialdehyde + Orthophosphate + NADP+ <=> L-Glutamyl 5-phosphate + NADPH + H+ (R03313, EC 1.2.1.41). Catalysed by glutamate-5-semialdehyde dehydrogenase: proA (BW21_769).

Name of this pathway: Carbapenem biosynthesis - Burkholderia humptydooensis 2002721687
KEGG pathway bul00332
Class: Metabolism > Biosynthesis of other secondary metabolites
